Chlorocyclohexane and chlorobenzene degradation - Cobetia sp. D5
KEGG pathway cobd00361
Organism: Cobetia sp. D5 (Prokaryotes > Bacteria > other Gammaproteobacteria > Cobetia)
Genes are placed on KEGG's reference pathway by orthology. The organism may not use every step.
Only part of this genome's gene assignments is listed here.
Class: Metabolism > Xenobiotics biodegradation and metabolism

Reactions:
2,5-Dichloro-carboxymethylenebut-2-en-4-olide => 2,5-Dichloro-4-oxohex-2-enedioate. 2,5-Dichloro-carboxymethylenebut-2-en-4-olide + H2O <=> 2,5-Dichloro-4-oxohex-2-enedioate (R06835, EC 3.1.1.45). Catalysed by carboxymethylenebutenolidase: yghX (U0O11_11475).
Chloroacetic acid => Glycolate. Chloroacetic acid + H2O <=> Glycolate + Hydrochloric acid (R05287, EC 3.8.1.2). Catalysed by 2-haloacid dehalogenase: U0O11_05490.
cis-2-Chloro-4-carboxymethylenebut-2-en-1,4-olide => 2-Chloromaleylacetate. cis-2-Chloro-4-carboxymethylenebut-2-en-1,4-olide + H2O <=> 2-Chloromaleylacetate (R05511, EC 3.1.1.45). Catalysed by carboxymethylenebutenolidase: yghX.
trans-4-Carboxymethylenebut-2-en-4-olide => 2-Maleylacetate. trans-4-Carboxymethylenebut-2-en-4-olide + H2O <=> 2-Maleylacetate (R06838, EC 3.1.1.45). Catalysed by carboxymethylenebutenolidase: yghX.
cis-4-Carboxymethylenebut-2-en-4-olide => 2-Maleylacetate. cis-4-Carboxymethylenebut-2-en-4-olide + H2O <=> 2-Maleylacetate (R03893, EC 3.1.1.45). Catalysed by carboxymethylenebutenolidase: yghX.
Protoanemonin => cis-Acetylacrylate. Protoanemonin + H2O <=> cis-Acetylacrylate (R05510, EC 3.1.1.45). Catalysed by carboxymethylenebutenolidase: yghX.
2,3,5-Trichlorodienelactone => 2,3,5-Trichloromaleylacetate. 2,3,5-Trichlorodienelactone + H2O <=> 2,3,5-Trichloromaleylacetate (R09136, EC 3.1.1.45). Catalysed by carboxymethylenebutenolidase: yghX.
